Phospholipid Biosynthesis in an organism or community that the file does not name
Subsystem of EcuniculiEC2 (maureencarey/paradigm), a genome-scale metabolic model of an organism or community that the file does not name. It holds 12 reactions and 12 genes.
The model file names no subsystems; reactions are grouped by the subsystem or pathway that their identifiers have in BiGG, VMH, KEGG or MetaCyc, so a group may be only a fragment of its pathway.

1. 1 phosphatidylinositol 3 5 bisphosphate 5 phosphatase  yeast specific (PI35BP5P_SC)
   H2O + 0.01 1 Phosphatidyl D myo inositol 3 5 bisphosphate yeast specific → Phosphate + 0.01 Phosphatidyl 1D myo 3 inositol yeast specific  (cytosol)
   Genes: AEWQ_031100-t26_1-p1 or AEWQ_081440-t26_1-p1
   MetaNetX MNXR102701

2. Acyldihydroxyacetonephosphate reductase  yeast specific (ADHAPR_SC)
   0.01 1 Acyl glycerone 3 phosphate yeast specific + H+ + NADPH → 0.01 1 Acyl sn glycerol 3 phosphate + NADP+  (cytosol)
   Genes: AEWQ_100470-t26_1-p1
   MetaNetX MNXR95447

3. Lipid phosphate phosphatase  yeast specific (LPP_SC)
   0.01 Diacylglycerol pyrophosphate yeast specific + H2O → H+ + 0.01 Phosphatidate yeast specific + Phosphate  (cytosol)
   Genes: AEWQ_101370-t26_1-p1
   MetaNetX MNXR101201

4. Diacylglycerol pyrophosphate phosphatase  yeast specific (DAGPYP_SC)
   H2O + 0.01 Phosphatidate yeast specific → 0.01 1 2 Diacylglycerol yeast specific + Phosphate  (cytosol)
   Genes: AEWQ_101370-t26_1-p1
   MetaNetX MNXR97131

5. Diacylglycerol cholinephosphotransferase  yeast specific (DAGCPT_SC)
   0.01 1 2 Diacylglycerol yeast specific + CDPcholine → CMP + H+ + 0.01 Phosphatidylcholine yeast specific  (cytosol)
   Genes: AEWQ_110600-t26_1-p1
   MetaNetX MNXR97090

6. Ethanolaminephosphotransferase  yeast specific (ETHAPT_SC)
   0.01 1 2 Diacylglycerol yeast specific + CDPethanolamine → CMP + H+ + 0.01 Phosphatidylethanolamine yeast specific  (cytosol)
   Genes: AEWQ_110600-t26_1-p1
   MetaNetX MNXR97973

7. CDP Diacylglycerol synthetase  yeast specific (DASYN_SC)
   CTP + H+ + 0.01 Phosphatidate yeast specific → 0.01 CDPdiacylglycerol yeast specific + Diphosphate  (cytosol)
   Genes: AEWQ_051250-t26_1-p1
   MetaNetX MNXR97171

8. Phosphatidylinositol synthase  yeast specific (PINOS_SC)
   0.01 CDPdiacylglycerol yeast specific + Myo-Inositol → CMP + H+ + 0.01 Phosphatidyl 1D myo inositol yeast specific  (cytosol)
   Genes: AEWQ_010810-t26_1-p1
   MetaNetX MNXR102850

9. 1 phosphatidylinositol 3 kinase  yeast specific (PIN3K_SC)
   ATP + 0.01 Phosphatidyl 1D myo inositol yeast specific → ADP + H+ + 0.01 Phosphatidyl 1D myo 3 inositol yeast specific  (cytosol)
   Genes: AEWQ_021080-t26_1-p1 or AEWQ_110420-t26_1-p1
   MetaNetX MNXR102847

10. Phosphatidylinositol 4 kinase  yeast specific (PIN4K_SC)
   ATP + 0.01 Phosphatidyl 1D myo inositol yeast specific → ADP + H+ + 0.01 Phosphatidyl 1D myo 4 inositol yeast specific  (cytosol)
   Genes: AEWQ_031030-t26_1-p1 or AEWQ_110420-t26_1-p1
   MetaNetX MNXR102848

11. Phosphatidylinositol 4 phosphate 5 kinase  yeast specfic (PI4P5K_SC)
   ATP + 0.01 Phosphatidyl 1D myo 4 inositol yeast specific → ADP + H+ + 0.01 1 Phosphatidyl D myo inositol 4 5 bisphosphate yeast specific  (cytosol)
   Genes: AEWQ_030260-t26_1-p1
   MetaNetX MNXR102788

12. 1 phosphatidylinositol 4 5 bisphosphate 5 phosphatase  yeast specific (PI45BP5P_SC)
   H2O + 0.01 1 Phosphatidyl D myo inositol 4 5 bisphosphate yeast specific → Phosphate + 0.01 Phosphatidyl 1D myo 4 inositol yeast specific  (cytosol)
   Genes: AEWQ_081440-t26_1-p1 or AEWQ_101300-t26_1-p1
   MetaNetX MNXR102712